A KEGG organism pathway
Organism: Arenibacter antarcticus (Prokaryotes > Bacteria > Bacteroidota > Arenibacter)
The steps and any description are KEGG's general ones. This genome's genes are matched to them by orthology.
Only part of this genome's gene assignments is listed here.

## Reaction sequence 1 (genes listed for only part of it)
Step 1: Nitrate => Nitrite. Reaction R00798.
Step 2: Nitrite => Nitric oxide. Nitric oxide + H2O + Ferricytochrome c <=> Nitrite + Ferrocytochrome c + H+ (R00783, EC 1.7.2.1). Catalysed by nitrite reductase (NO-forming): ftsP_1 (KCTC52924_00957). Alternatively: Nitric oxide + H2O + Oxidized azurin <=> Nitrite + Reduced azurin + H+ (R00785, EC 1.7.2.1). Catalysed by nitrite reductase (NO-forming): ftsP_1.
Step 3: Nitric oxide => Nitrous oxide. Reaction R00294.
Step 4: Nitrous oxide => Nitrogen. Nitrogen + 2 Ferricytochrome c + H2O <=> Nitrous oxide + 2 Ferrocytochrome c + 2 H+ (R02804, EC 1.7.2.4). Catalysed by nitrous-oxide reductase: nosZ (KCTC52924_02834).

This pathway is Nitrogen cycle - Arenibacter antarcticus.
KEGG pathway aanr01310
Class: Pathway map

This map is essentially the same as map00910 Nitrogen metabolism, but an emphasis here is how chemical compounds are transformed as a biogeochemical cycle and how different microorganisms are involved in specific transformation processes represented by KEGG module M numbers. They include: nitrogen fixation of converting atmospheric nitrogen to ammonia by diazotrophs, such as Rhizobium and Klebsiella, nitrification or oxidation of ammonia to nitrite and nitrate by denitrifying bacteria, such as Nitrosospira, denitrification or reduction of nitrate ultimately to molecular nitrogen by denitrifying bacteria, such as Pseudomonas, dissimilatory nitrate reduction from nitrate to ammonia by many bacteria including Enterobacteria, and annamox or anaerobic ammonium oxidation for conversion of nitrite and ammonium ion directly to molecular nitrogen by certain Planctomycetota. In the nitrogen cycle, eukaryotes are involved only in the energy-consuming assimilatory nitrate reduction. More details of organism groups responsible for each transformation step can be viewed from Taxonomy mapping.
